A KEGG organism pathway
Organism: Hippea maritima (Prokaryotes > Bacteria > Campylobacterota > Hippea) (part 2 of 5)
Derived from the reference map by orthology, which does not show that the pathway is active here.

Reaction sequence 16:
2) D-4'-Phosphopantothenate <=> (R)-4'-Phosphopantothenoyl-L-cysteine. CTP + D-4'-Phosphopantothenate + L-Cysteine <=> CMP + Diphosphate + (R)-4'-Phosphopantothenoyl-L-cysteine (R04231, EC 6.3.2.5). Catalysed by phosphopantothenoylcysteine decarboxylase / phosphopantothenate---cysteine ligase: Hipma_1492.
3) (R)-4'-Phosphopantothenoyl-L-cysteine <=> Pantetheine 4'-phosphate. (R)-4'-Phosphopantothenoyl-L-cysteine <=> Pantetheine 4'-phosphate + CO2 (R03269, EC 4.1.1.36). Catalysed by phosphopantothenoylcysteine decarboxylase / phosphopantothenate---cysteine ligase: Hipma_1492.
4) Pantetheine 4'-phosphate <=> Dephospho-CoA. ATP + Pantetheine 4'-phosphate <=> Diphosphate + Dephospho-CoA (R03035, EC 2.7.7.3). Catalysed by pantetheine-phosphate adenylyltransferase: Hipma_1026.
5) Dephospho-CoA <=> CoA. ATP + Dephospho-CoA <=> ADP + CoA (R00130, EC 2.7.1.24). Catalysed by dephospho-CoA kinase: Hipma_1570.

Reaction sequence 17:
1) Pimeloyl-[acyl-carrier protein] <=> 8-Amino-7-oxononanoate. Pimeloyl-[acyl-carrier protein] + L-Alanine <=> 8-Amino-7-oxononanoate + Acyl-carrier protein + CO2 (R10124, EC 2.3.1.47). Catalysed by 8-amino-7-oxononanoate synthase: Hipma_0410, Hipma_1682.
2) New starting compound: Pimeloyl-CoA <=> 8-Amino-7-oxononanoate. Pimeloyl-CoA + L-Alanine <=> 8-Amino-7-oxononanoate + CoA + CO2 (R03210, EC 2.3.1.47). Catalysed by 8-amino-7-oxononanoate synthase: Hipma_0410, Hipma_1682.
3) 8-Amino-7-oxononanoate <=> 7,8-Diaminononanoate. S-Adenosyl-L-methionine + 8-Amino-7-oxononanoate <=> S-Adenosyl-4-methylthio-2-oxobutanoate + 7,8-Diaminononanoate (R03231, EC 2.6.1.62). Catalysed by adenosylmethionine---8-amino-7-oxononanoate aminotransferase: Hipma_0412.
4) 7,8-Diaminononanoate <=> Dethiobiotin. ATP + 7,8-Diaminononanoate + CO2 <=> ADP + Orthophosphate + Dethiobiotin (R03182, EC 6.3.3.3). Catalysed by dethiobiotin synthetase: Hipma_0413.
5) Dethiobiotin <=> Biotin. Dethiobiotin + Sulfur donor + 2 S-Adenosyl-L-methionine + 2 e- + 2 H+ <=> Biotin + 2 L-Methionine + 2 5'-Deoxyadenosine (R01078, EC 2.8.1.6). Catalysed by biotin synthase: Hipma_0411.

Reaction sequence 18:
1) IMP <=> N6-(1,2-Dicarboxyethyl)-AMP. GTP + IMP + L-Aspartate <=> GDP + Orthophosphate + N6-(1,2-Dicarboxyethyl)-AMP (R01135, EC 6.3.4.4). Catalysed by adenylosuccinate synthase: Hipma_1670.
2) N6-(1,2-Dicarboxyethyl)-AMP <=> AMP. N6-(1,2-Dicarboxyethyl)-AMP <=> Fumarate + AMP (R01083, EC 4.3.2.2). Catalysed by adenylosuccinate lyase: Hipma_0348.
3) AMP <=> ADP. ATP + AMP <=> 2 ADP (R00127, EC 2.7.4.3). Catalysed by adenylate kinase: Hipma_1356.
4) ADP <=> ATP. ATP + NDP <=> ADP + Nucleoside triphosphate (R00331, EC 2.7.4.6). Catalysed by nucleoside-diphosphate kinase: Hipma_1218.

Reaction sequence 19:
1) L-Arginine <=> Agmatine. L-Arginine <=> Agmatine + CO2 (R00566, EC 4.1.1.19). Catalysed by arginine decarboxylase: Hipma_0369, Hipma_0390.
2) Agmatine <=> Putrescine. Agmatine + H2O <=> Putrescine + Urea (R01157, EC 3.5.3.11). Catalysed by agmatinase: Hipma_0368.
3) New starting compound: S-Adenosyl-L-methionine <=> S-Adenosylmethioninamine. S-Adenosyl-L-methionine + H+ <=> S-Adenosylmethioninamine + CO2 (R00178, EC 4.1.1.50). Catalysed by S-adenosylmethionine decarboxylase: Hipma_0370, Hipma_0391.
4) S-Adenosylmethioninamine + Putrescine <=> Spermidine. S-Adenosylmethioninamine + Putrescine <=> 5'-Methylthioadenosine + Spermidine (R01920, EC 2.5.1.16). Catalysed by spermidine synthase: Hipma_1529.

Reaction sequence 20:
1) D-Ribulose 5-phosphate <=> D-Arabinose 5-phosphate. D-Arabinose 5-phosphate <=> D-Ribulose 5-phosphate (R01530, EC 5.3.1.13). Catalysed by arabinose-5-phosphate isomerase: Hipma_0522.
2) D-Arabinose 5-phosphate <=> 3-Deoxy-D-manno-octulosonate 8-phosphate. 3-Deoxy-D-manno-octulosonate 8-phosphate + Orthophosphate <=> Phosphoenolpyruvate + D-Arabinose 5-phosphate + H2O (R03254, EC 2.5.1.55). Catalysed by 2-dehydro-3-deoxyphosphooctonate aldolase (KDO 8-P synthase): Hipma_0508.
3) 3-Deoxy-D-manno-octulosonate 8-phosphate <=> 3-Deoxy-D-manno-octulosonate. 3-Deoxy-D-manno-octulosonate 8-phosphate + H2O <=> 3-Deoxy-D-manno-octulosonate + Orthophosphate (R03350, EC 3.1.3.45). Catalysed by 3-deoxy-D-manno-octulosonate 8-phosphate phosphatase (KDO 8-P phosphatase): Hipma_0523.
4) 3-Deoxy-D-manno-octulosonate <=> CMP-3-deoxy-D-manno-octulosonate. CTP + 3-Deoxy-D-manno-octulosonate <=> Diphosphate + CMP-3-deoxy-D-manno-octulosonate (R03351, EC 2.7.7.38). Catalysed by 3-deoxy-manno-octulosonate cytidylyltransferase (CMP-KDO synthetase): Hipma_1493.

Reaction sequence 21 (genes listed for only part of it):
1) L-Histidine <=> Urocanate. L-Histidine <=> Urocanate + Ammonia (R01168, EC 4.3.1.3). Catalysed by histidine ammonia-lyase: Hipma_1627.
2) Urocanate <=> 4-Imidazolone-5-propanoate. 4-Imidazolone-5-propanoate <=> Urocanate + H2O (R02914, EC 4.2.1.49). Catalysed by urocanate hydratase: Hipma_1624.
3) 4-Imidazolone-5-propanoate <=> N-Formimino-L-glutamate. 4-Imidazolone-5-propanoate + H2O <=> N-Formimino-L-glutamate (R02288, EC 3.5.2.7). Catalysed by imidazolonepropionase: Hipma_1623.
4) N-Formimino-L-glutamate <=> N-Formyl-L-glutamate. Reaction R02286. No gene is listed for this step.
5) N-Formyl-L-glutamate <=> L-Glutamate. Reaction R00525. No gene is listed for this step.
- Alternative to steps 4-5: N-Formimino-L-glutamate <=> L-Glutamate. N-Formimino-L-glutamate + H2O <=> L-Glutamate + Formamide (R02285, EC 3.5.3.8). Catalysed by formiminoglutamase: Hipma_1626.

Reaction sequence 22:
1) 3-Methyl-2-oxobutanoic acid + Acetyl-CoA <=> alpha-Isopropylmalate. alpha-Isopropylmalate + CoA <=> Acetyl-CoA + 3-Methyl-2-oxobutanoic acid + H2O (R01213, EC 2.3.3.13). Catalysed by 2-isopropylmalate synthase: Hipma_0712.
2) alpha-Isopropylmalate => (2R,3S)-3-Isopropylmalate. alpha-Isopropylmalate <=> 2-Isopropylmaleate + H2O (R03968, EC 4.2.1.33). Catalysed by 3-isopropylmalate/(R)-2-methylmalate dehydratase large subunit: Hipma_0450; 3-isopropylmalate/(R)-2-methylmalate dehydratase small subunit: Hipma_0451. Then: (2R,3S)-3-Isopropylmalate <=> 2-Isopropylmaleate + H2O (R04001, EC 4.2.1.33). Catalysed by 3-isopropylmalate/(R)-2-methylmalate dehydratase large subunit: Hipma_0450; 3-isopropylmalate/(R)-2-methylmalate dehydratase small subunit: Hipma_0451.
3) (2R,3S)-3-Isopropylmalate <=> 4-Methyl-2-oxopentanoate. (2R,3S)-3-Isopropylmalate + NAD+ <=> (2S)-2-Isopropyl-3-oxosuccinate + NADH + H+ (R04426, EC 1.1.1.85). Catalysed by 3-isopropylmalate dehydrogenase: Hipma_0452. Then: 4-Methyl-2-oxopentanoate + CO2 <=> (2S)-2-Isopropyl-3-oxosuccinate (R01652). Non-enzymatic.

Reaction sequence 23 (genes listed for only part of it):
1) Acetyl-CoA <=> Malonyl-CoA. ATP + Acetyl-CoA + HCO3- <=> ADP + Orthophosphate + Malonyl-CoA (R00742, EC 6.4.1.2). Catalysed by acetyl-CoA carboxylase, biotin carboxylase subunit: Hipma_0703, Hipma_0822; acetyl-CoA carboxylase carboxyl transferase subunit alpha: Hipma_0031; acetyl-CoA carboxylase carboxyl transferase subunit beta: Hipma_0518; acetyl-CoA carboxylase biotin carboxyl carrier protein: Hipma_0704.
2) Malonyl-CoA <=> Malonyl-[acyl-carrier protein]. Malonyl-CoA + Acyl-carrier protein <=> CoA + Malonyl-[acyl-carrier protein] (R01626, EC 2.3.1.39). Catalysed by [acyl-carrier-protein] S-malonyltransferase: Hipma_1213.
3) From the substrate of step 1: Acetyl-CoA <=> Acetyl-[acyl-carrier protein]. Reaction R01624. No gene is listed for this step.
4) Acetyl-[acyl-carrier protein] + Malonyl-[acyl-carrier protein] <=> Acetoacetyl-[acp]. Reaction R04355 (Hipma_1210), as in step 1 of reaction sequence 1.
- Alternative to steps 3-4: Acetyl-CoA + Malonyl-[acyl-carrier protein] <=> Acetoacetyl-[acp]. Acetyl-CoA + Malonyl-[acyl-carrier protein] <=> Acetoacetyl-[acp] + CoA + CO2 (R10707, EC 2.3.1.180). Catalysed by 3-oxoacyl-[acyl-carrier-protein] synthase III: Hipma_1215.

Reaction sequence 24:
1) D-Glucose 1-phosphate <=> dTDP-glucose. dTTP + D-Glucose 1-phosphate <=> Diphosphate + dTDP-glucose (R02328, EC 2.7.7.24). Catalysed by glucose-1-phosphate thymidylyltransferase: Hipma_1707.
2) dTDP-glucose <=> dTDP-4-oxo-6-deoxy-D-glucose. dTDP-glucose <=> dTDP-4-oxo-6-deoxy-D-glucose + H2O (R06513, EC 4.2.1.46). Catalysed by dTDP-glucose 4,6-dehydratase: Hipma_1703.
3) dTDP-4-oxo-6-deoxy-D-glucose <=> dTDP-4-dehydro-beta-L-rhamnose (R06514, EC 5.1.3.13). Catalysed by dTDP-4-dehydrorhamnose 3,5-epimerase: Hipma_1706.
4) dTDP-4-dehydro-beta-L-rhamnose <=> dTDP-L-rhamnose. dTDP-L-rhamnose + NADP+ <=> dTDP-4-dehydro-beta-L-rhamnose + NADPH + H+ (R02777, EC 1.1.1.133). Catalysed by dTDP-4-dehydrorhamnose reductase: Hipma_1705.

Reaction sequence 25:
1) Sedoheptulose 7-phosphate <=> D-glycero-alpha-D-manno-Heptose 7-phosphate (R09769, EC 5.3.1.28). Catalysed by D-sedoheptulose 7-phosphate isomerase: Hipma_1477, Hipma_1692.
2) D-glycero-alpha-D-manno-Heptose 7-phosphate <=> D-glycero-alpha-D-manno-Heptose 1,7-bisphosphate. D-glycero-alpha-D-manno-Heptose 7-phosphate + ATP <=> D-glycero-alpha-D-manno-Heptose 1,7-bisphosphate + ADP (R09770, EC 2.7.1.168). Catalysed by D-glycero-alpha-D-manno-heptose-7-phosphate kinase: Hipma_1693.
3) D-glycero-alpha-D-manno-Heptose 1,7-bisphosphate <=> D-glycero-alpha-D-manno-Heptose 1-phosphate. D-glycero-alpha-D-manno-Heptose 1,7-bisphosphate + H2O <=> D-glycero-alpha-D-manno-Heptose 1-phosphate + Orthophosphate (R09771, EC 3.1.3.83). Catalysed by D-glycero-D-manno-heptose 1,7-bisphosphate phosphatase: Hipma_0444, Hipma_1690.
4) D-glycero-alpha-D-manno-Heptose 1-phosphate <=> GDP-D-glycero-alpha-D-manno-heptose. D-glycero-alpha-D-manno-Heptose 1-phosphate + GTP <=> GDP-D-glycero-alpha-D-manno-heptose + Diphosphate (R09772, EC 2.7.7.71). Catalysed by D-glycero-alpha-D-manno-heptose 1-phosphate guanylyltransferase: Hipma_1691.

Reaction sequence 26:
1) L-Glutamate <=> L-Glutamyl 5-phosphate. ATP + L-Glutamate <=> ADP + L-Glutamyl 5-phosphate (R00239, EC 2.7.2.11). Catalysed by glutamate 5-kinase: Hipma_0289.
2) L-Glutamyl 5-phosphate <=> L-Glutamate 5-semialdehyde. L-Glutamate 5-semialdehyde + Orthophosphate + NADP+ <=> L-Glutamyl 5-phosphate + NADPH + H+ (R03313, EC 1.2.1.41). Catalysed by glutamate-5-semialdehyde dehydrogenase: Hipma_0288.
3) L-Glutamate 5-semialdehyde <=> (S)-1-Pyrroline-5-carboxylate. L-Glutamate 5-semialdehyde <=> (S)-1-Pyrroline-5-carboxylate + H2O (R03314). Non-enzymatic.
4) (S)-1-Pyrroline-5-carboxylate <=> L-Proline. L-Proline + NADP+ <=> (S)-1-Pyrroline-5-carboxylate + NADPH + H+ (R01251, EC 1.5.1.2). Catalysed by pyrroline-5-carboxylate reductase: Hipma_1080.

Reaction sequence 27:
1) Phosphatidylethanolamine <=> Phosphatidyl-N-methylethanolamine. S-Adenosyl-L-methionine + Phosphatidylethanolamine <=> S-Adenosyl-L-homocysteine + Phosphatidyl-N-methylethanolamine (R02056, EC 2.1.1.17). Catalysed by phosphatidylethanolamine/phosphatidyl-N-methylethanolamine N-methyltransferase: Hipma_0191.
2) Phosphatidyl-N-methylethanolamine <=> Phosphatidyl-N-dimethylethanolamine. S-Adenosyl-L-methionine + Phosphatidyl-N-methylethanolamine <=> S-Adenosyl-L-homocysteine + Phosphatidyl-N-dimethylethanolamine (R03424, EC 2.1.1.71). Catalysed by phosphatidylethanolamine/phosphatidyl-N-methylethanolamine N-methyltransferase: Hipma_0191.
3) Phosphatidyl-N-dimethylethanolamine <=> Phosphatidylcholine. S-Adenosyl-L-methionine + Phosphatidyl-N-dimethylethanolamine <=> S-Adenosyl-L-homocysteine + Phosphatidylcholine (R01320, EC 2.1.1.71). Catalysed by phosphatidylethanolamine/phosphatidyl-N-methylethanolamine N-methyltransferase: Hipma_0191.

Reaction sequence 28:
1) Phosphatidate <=> CDP-diacylglycerol. CTP + Phosphatidate <=> Diphosphate + CDP-diacylglycerol (R01799, EC 2.7.7.41). Catalysed by phosphatidate cytidylyltransferase: Hipma_1507.
2) CDP-diacylglycerol <=> Phosphatidylserine. CDP-diacylglycerol + L-Serine <=> CMP + Phosphatidylserine (R01800, EC 2.7.8.8). Catalysed by CDP-diacylglycerol---serine O-phosphatidyltransferase: Hipma_0711.
3) Phosphatidylserine <=> Phosphatidylethanolamine. Phosphatidylserine <=> Phosphatidylethanolamine + CO2 (R02055, EC 4.1.1.65). Catalysed by phosphatidylserine decarboxylase: Hipma_0710.

Reaction sequence 29:
1) Carbamoyl phosphate + L-Ornithine <=> L-Citrulline. Carbamoyl phosphate + L-Ornithine <=> Orthophosphate + L-Citrulline (R01398, EC 2.1.3.3). Catalysed by ornithine carbamoyltransferase: Hipma_0121.
2) L-Citrulline + L-Aspartate <=> N-(L-Arginino)succinate. ATP + L-Citrulline + L-Aspartate <=> AMP + Diphosphate + N-(L-Arginino)succinate (R01954, EC 6.3.4.5). Catalysed by argininosuccinate synthase: Hipma_0120.
3) N-(L-Arginino)succinate <=> L-Arginine + Fumarate. N-(L-Arginino)succinate <=> Fumarate + L-Arginine (R01086, EC 4.3.2.1). Catalysed by argininosuccinate lyase: Hipma_0862.

Reaction sequence 30:
1) L-Serine <=> O-Acetyl-L-serine. L-Serine + Acetyl-CoA <=> O-Acetyl-L-serine + CoA (R00586, EC 2.3.1.30). Catalysed by serine O-acetyltransferase: Hipma_0019.
2) O-Acetyl-L-serine + Hydrogen sulfide <=> L-Cysteine. O-Acetyl-L-serine + Hydrogen sulfide <=> L-Cysteine + Acetate (R00897, EC 2.5.1.47). Catalysed by cysteine synthase: Hipma_1630.

Reaction sequence 31:
1) L-Proline <=> (S)-1-Pyrroline-5-carboxylate. L-Proline + Quinone <=> (S)-1-Pyrroline-5-carboxylate + Hydroquinone (R01253, EC 1.5.5.2). Catalysed by proline dehydrogenase: Hipma_1680.
2) (S)-1-Pyrroline-5-carboxylate <=> L-Glutamate 5-semialdehyde. L-Glutamate 5-semialdehyde <=> (S)-1-Pyrroline-5-carboxylate + H2O (R03314). Non-enzymatic.
3) L-Glutamate 5-semialdehyde <=> L-Glutamate. L-Glutamate 5-semialdehyde + NADP+ + H2O <=> L-Glutamate + NADPH + H+ (R13148, EC 1.2.1.88). Catalysed by 1-pyrroline-5-carboxylate dehydrogenase: Hipma_1679.

Reaction sequence 32:
1) UDP-glucose <=> UDP-glucuronate. UDP-glucose + H2O + 2 NAD+ <=> UDP-glucuronate + 2 NADH + 2 H+ (R00286, EC 1.1.1.22). Catalysed by UDPglucose 6-dehydrogenase: Hipma_1276.
2) UDP-glucuronate <=> UDP-D-galacturonate (R01385, EC 5.1.3.6). Catalysed by UDP-glucuronate 4-epimerase: Hipma_1401.

Reaction sequence 33 (genes listed for only part of it):
1) Uroporphyrinogen III <=> Precorrin 2. 2 S-Adenosyl-L-methionine + Uroporphyrinogen III <=> 2 S-Adenosyl-L-homocysteine + Precorrin 2 (R03194, EC 2.1.1.107). Catalysed by uroporphyrin-III C-methyltransferase: Hipma_1605.
2) Precorrin 2 <=> Sirohydrochlorin. Precorrin 2 + NAD+ <=> Sirohydrochlorin + NADH + H+ (R03947, EC 1.3.1.76). Catalysed by precorrin-2 dehydrogenase: Hipma_1609.
3) Sirohydrochlorin <=> Cobalt-sirohydrochlorin. Sirohydrochlorin + Cobalt ion <=> Cobalt-sirohydrochlorin + 2 H+ (R05807, EC 4.99.1.3). Catalysed by sirohydrochlorin cobaltochelatase: Hipma_1601.
4) Cobalt-sirohydrochlorin <=> Cobalt-factor III. Cobalt-sirohydrochlorin + S-Adenosyl-L-methionine <=> Cobalt-factor III + S-Adenosyl-L-homocysteine (R05808, EC 2.1.1.151). Catalysed by precorrin-2/cobalt-factor-2 C20-methyltransferase: Hipma_1606.
5) Cobalt-factor III <=> Cobalt-precorrin 4. S-Adenosyl-L-methionine + Cobalt-factor III + Reduced acceptor <=> S-Adenosyl-L-homocysteine + Cobalt-precorrin 4 + Acceptor (R11580, EC 2.1.1.272). Catalysed by precorrin-3B C17-methyltransferase / cobalt-factor III methyltransferase: Hipma_1595.
6) Cobalt-precorrin 4 <=> Cobalt-precorrin 5A. Cobalt-precorrin 4 + S-Adenosyl-L-methionine <=> Cobalt-precorrin 5A + S-Adenosyl-L-homocysteine (R05810, EC 2.1.1.271). Catalysed by precorrin-4/cobalt-precorrin-4 C11-methyltransferase: Hipma_1597.
7) Cobalt-precorrin 5A <=> Cobalt-precorrin 5B. Cobalt-precorrin 5A + H2O <=> Cobalt-precorrin 5B + Acetaldehyde (R07772, EC 3.7.1.12). Catalysed by cobalt-precorrin 5A hydrolase: Hipma_1596.
8) Cobalt-precorrin 5B <=> Cobalt-precorrin 6. Cobalt-precorrin 5B + S-Adenosyl-L-methionine <=> Cobalt-precorrin 6 + S-Adenosyl-L-homocysteine (R07773, EC 2.1.1.195). Catalysed by cobalt-precorrin-5B (C1)-methyltransferase: Hipma_1599.
9) Cobalt-precorrin 6 <=> Cobalt-dihydro-precorrin 6. Cobalt-precorrin 6 + NADH + H+ <=> Cobalt-dihydro-precorrin 6 + NAD+ (R05812, EC 1.3.1.106). Catalysed by precorrin-6A/cobalt-precorrin-6A reductase: Hipma_1608.
10) Cobalt-dihydro-precorrin 6 <=> Cobalt-precorrin 7. Reaction R07774. No gene is listed for this step.
11) Cobalt-precorrin 7 <=> Cobalt-precorrin 8. Cobalt-precorrin 7 + S-Adenosyl-L-methionine <=> Cobalt-precorrin 8 + S-Adenosyl-L-homocysteine (R07775, EC 2.1.1.289). Catalysed by cobalt-precorrin-7 (C5)-methyltransferase: Hipma_1598.
12) Cobalt-precorrin 8 <=> Cobyrinate (R05814, EC 5.4.99.60). Catalysed by precorrin-8X/cobalt-precorrin-8 methylmutase: Hipma_1607.
13) Cobyrinate <=> Cob(II)yrinate a,c diamide. Cobyrinate + 2 L-Glutamine + 2 ATP + 2 H2O <=> Cob(II)yrinate a,c diamide + 2 L-Glutamate + 2 ADP + 2 Orthophosphate (R05815, EC 6.3.5.11). Catalysed by cobyrinic acid a,c-diamide synthase: Hipma_1600.

Reaction sequence 34 (genes listed for only part of it):
1) Acetyl-CoA <=> Pyruvate. 2 Reduced ferredoxin + Acetyl-CoA + CO2 + 2 H+ <=> 2 Oxidized ferredoxin + Pyruvate + CoA (R01196, EC 1.2.7.1, 1.2.7.11). Catalysed by pyruvate ferredoxin oxidoreductase alpha subunit: Hipma_0589; pyruvate ferredoxin oxidoreductase beta subunit: Hipma_0588; pyruvate ferredoxin oxidoreductase delta subunit: Hipma_0590; pyruvate ferredoxin oxidoreductase gamma subunit: Hipma_0591; 2-oxoglutarate/2-oxoacid ferredoxin oxidoreductase subunit alpha: Hipma_1532; 2-oxoglutarate/2-oxoacid ferredoxin oxidoreductase subunit beta: Hipma_1531; 2-oxoisovalerate/pyruvate ferredoxin oxidoreductase gamma subunit: Hipma_0796.
2) Pyruvate <=> Phosphoenolpyruvate. ATP + Pyruvate + H2O <=> AMP + Phosphoenolpyruvate + Orthophosphate (R00199, EC 2.7.9.2). Catalysed by pyruvate, water dikinase: Hipma_0076.
3) Phosphoenolpyruvate <=> Oxaloacetate. Reaction R00345. No gene is listed for this step.
- Alternative to steps 2-3: Pyruvate <=> Oxaloacetate. ATP + Pyruvate + HCO3- <=> ADP + Orthophosphate + Oxaloacetate (R00344, EC 6.4.1.1). Catalysed by pyruvate carboxylase: Hipma_0131.
4) Oxaloacetate <=> (S)-Malate. Reaction R00342 (Hipma_0134), as in step 10 of reaction sequence 2.
5) (S)-Malate <=> Fumarate. Reaction R01082 (Hipma_0135, Hipma_0136), as in step 9 of reaction sequence 2.
6) Fumarate <=> Succinate. Reaction R02164 (Hipma_0139, Hipma_0140, Hipma_0137, Hipma_0138), as in step 8 of reaction sequence 2.
7) Succinate <=> Succinyl-CoA. Reaction R00405 (Hipma_1409, Hipma_1410), as in step 7 of reaction sequence 2.
8) Succinyl-CoA <=> 2-Oxoglutarate. Reaction R01197 (Hipma_1532, Hipma_1531, Hipma_1533, Hipma_1530), as in the alternative to steps 4-5 of reaction sequence 2.
9) 2-Oxoglutarate <=> Isocitrate. Reaction R00267 (Hipma_1534), as in step 3 of reaction sequence 2.
10) Isocitrate <=> cis-Aconitate. Reaction R01900 (Hipma_0218), as in step 2 of reaction sequence 2.
11) cis-Aconitate <=> Citrate. Reaction R01325 (Hipma_0218), as in step 2 of reaction sequence 2.
12) Citrate <=> (3S)-Citryl-CoA. Reaction R01322. No gene is listed for this step.
13) (3S)-Citryl-CoA <=> Oxaloacetate + Acetyl-CoA. Reaction R00354. No gene is listed for this step.

Reaction sequence 35 (genes listed for only part of it):
1) CO2 + D-Ribulose 1,5-bisphosphate <=> 3-Phospho-D-glycerate. Reaction R00024. No gene is listed for this step.
2) 3-Phospho-D-glycerate <=> 3-Phospho-D-glyceroyl phosphate. Reaction R01512 (Hipma_0158), as in step 3 of reaction sequence 8.
3) 3-Phospho-D-glyceroyl phosphate <=> D-Glyceraldehyde 3-phosphate. Reaction R01061 (Hipma_0157), as in step 2 of reaction sequence 8.
4) D-Glyceraldehyde 3-phosphate <=> Glycerone phosphate. Reaction R01015 (Hipma_0159), as in step 1 of reaction sequence 8.
5) D-Glyceraldehyde 3-phosphate + Glycerone phosphate <=> D-Fructose 1,6-bisphosphate. D-Fructose 1,6-bisphosphate <=> Glycerone phosphate + D-Glyceraldehyde 3-phosphate (R01068, EC 4.1.2.13). Catalysed by fructose-bisphosphate aldolase, class II: Hipma_1172.
6) D-Fructose 1,6-bisphosphate <=> D-Fructose 6-phosphate. D-Fructose 1,6-bisphosphate + H2O <=> D-Fructose 6-phosphate + Orthophosphate (R00762, EC 3.1.3.11). Catalysed by fructose-1,6-bisphosphatase I: Hipma_0344.
7) D-Fructose 6-phosphate + D-Glyceraldehyde 3-phosphate <=> D-Erythrose 4-phosphate + D-Xylulose 5-phosphate. Reaction R01067 (Hipma_0011, Hipma_0012), as in step 1 of reaction sequence 15.
8) D-Erythrose 4-phosphate + Glycerone phosphate <=> Sedoheptulose 1,7-bisphosphate. Sedoheptulose 1,7-bisphosphate <=> Glycerone phosphate + D-Erythrose 4-phosphate (R01829, EC 4.1.2.13). Catalysed by fructose-bisphosphate aldolase, class II: Hipma_1172.
9) From the product of step 7: D-Erythrose 4-phosphate + D-Fructose 6-phosphate <=> Sedoheptulose 7-phosphate + D-Glyceraldehyde 3-phosphate. Reaction R08575 (Hipma_0562), as in step 2 of reaction sequence 15.
10) From the product of step 8: Sedoheptulose 1,7-bisphosphate <=> Sedoheptulose 7-phosphate. Reaction R01845. No gene is listed for this step.
11) Sedoheptulose 7-phosphate + D-Glyceraldehyde 3-phosphate <=> D-Ribose 5-phosphate + D-Xylulose 5-phosphate. Reaction R01641 (Hipma_0011, Hipma_0012), as in step 3 of reaction sequence 15.
12) D-Ribose 5-phosphate <=> D-Ribulose 5-phosphate. Reaction R01056 (Hipma_1307), as in step 5 of reaction sequence 15.
13) From the product of step 11: D-Xylulose 5-phosphate <=> D-Ribulose 5-phosphate. Reaction R01529 (Hipma_0278), as in step 4 of reaction sequence 15.
14) D-Ribulose 5-phosphate <=> D-Ribulose 1,5-bisphosphate. Reaction R01523. No gene is listed for this step.

Reaction sequence 36 (genes listed for only part of it):
1) 5-Phospho-alpha-D-ribose 1-diphosphate + L-Glutamine <=> 5-Phosphoribosylamine. 5-Phosphoribosylamine + Diphosphate + L-Glutamate <=> L-Glutamine + 5-Phospho-alpha-D-ribose 1-diphosphate + H2O (R01072, EC 2.4.2.14). Catalysed by amidophosphoribosyltransferase: Hipma_0270.
2) 5-Phosphoribosylamine <=> 5'-Phosphoribosylglycinamide. ATP + 5-Phosphoribosylamine + Glycine <=> ADP + Orthophosphate + 5'-Phosphoribosylglycinamide (R04144, EC 6.3.4.13). Catalysed by phosphoribosylamine---glycine ligase: Hipma_0598.
3) 5'-Phosphoribosylglycinamide <=> 5'-Phosphoribosyl-N-formylglycinamide. 10-Formyltetrahydrofolate + 5'-Phosphoribosylglycinamide <=> Tetrahydrofolate + 5'-Phosphoribosyl-N-formylglycinamide (R04325, EC 2.1.2.2). Catalysed by phosphoribosylglycinamide formyltransferase 1: Hipma_0515.
4) 5'-Phosphoribosyl-N-formylglycinamide <=> 2-(Formamido)-N1-(5'-phosphoribosyl)acetamidine. ATP + 5'-Phosphoribosyl-N-formylglycinamide + L-Glutamine + H2O <=> ADP + Orthophosphate + 2-(Formamido)-N1-(5'-phosphoribosyl)acetamidine + L-Glutamate (R04463, EC 6.3.5.3). Catalysed by phosphoribosylformylglycinamidine synthase subunit PurS: Hipma_0843; phosphoribosylformylglycinamidine synthase subunit PurQ / glutaminase: Hipma_0844; phosphoribosylformylglycinamidine synthase subunit PurL: Hipma_0817.
5) 2-(Formamido)-N1-(5'-phosphoribosyl)acetamidine <=> Aminoimidazole ribotide. ATP + 2-(Formamido)-N1-(5'-phosphoribosyl)acetamidine <=> ADP + Orthophosphate + Aminoimidazole ribotide (R04208, EC 6.3.3.1). Catalysed by phosphoribosylformylglycinamidine cyclo-ligase: Hipma_0514.
6) Aminoimidazole ribotide <=> 5-Carboxyamino-1-(5-phospho-D-ribosyl)imidazole. Reaction R07404. No gene is listed for this step.
7) 5-Carboxyamino-1-(5-phospho-D-ribosyl)imidazole <=> 1-(5-Phospho-D-ribosyl)-5-amino-4-imidazolecarboxylate (R07405, EC 5.4.99.18). Catalysed by 5-(carboxyamino)imidazole ribonucleotide mutase: Hipma_0759.
8) 1-(5-Phospho-D-ribosyl)-5-amino-4-imidazolecarboxylate <=> 1-(5'-Phosphoribosyl)-5-amino-4-(N-succinocarboxamide)-imidazole. ATP + 1-(5-Phospho-D-ribosyl)-5-amino-4-imidazolecarboxylate + L-Aspartate <=> ADP + Orthophosphate + 1-(5'-Phosphoribosyl)-5-amino-4-(N-succinocarboxamide)-imidazole (R04591, EC 6.3.2.6). Catalysed by phosphoribosylaminoimidazole-succinocarboxamide synthase: Hipma_0842.
9) 1-(5'-Phosphoribosyl)-5-amino-4-(N-succinocarboxamide)-imidazole <=> 1-(5'-Phosphoribosyl)-5-amino-4-imidazolecarboxamide. 1-(5'-Phosphoribosyl)-5-amino-4-(N-succinocarboxamide)-imidazole <=> Fumarate + 1-(5'-Phosphoribosyl)-5-amino-4-imidazolecarboxamide (R04559, EC 4.3.2.2). Catalysed by adenylosuccinate lyase: Hipma_0348.
10) 1-(5'-Phosphoribosyl)-5-amino-4-imidazolecarboxamide <=> 1-(5'-Phosphoribosyl)-5-formamido-4-imidazolecarboxamide. 10-Formyltetrahydrofolate + 1-(5'-Phosphoribosyl)-5-amino-4-imidazolecarboxamide <=> Tetrahydrofolate + 1-(5'-Phosphoribosyl)-5-formamido-4-imidazolecarboxamide (R04560, EC 2.1.2.3). Catalysed by phosphoribosylaminoimidazolecarboxamide formyltransferase / IMP cyclohydrolase: Hipma_1058.
11) 1-(5'-Phosphoribosyl)-5-formamido-4-imidazolecarboxamide <=> IMP. IMP + H2O <=> 1-(5'-Phosphoribosyl)-5-formamido-4-imidazolecarboxamide (R01127, EC 3.5.4.10). Catalysed by phosphoribosylaminoimidazolecarboxamide formyltransferase / IMP cyclohydrolase: Hipma_1058.

Reaction sequence 37 (genes listed for only part of it):
1) 5-Phospho-alpha-D-ribose 1-diphosphate <=> 1-(5-Phospho-D-ribosyl)-ATP. 1-(5-Phospho-D-ribosyl)-ATP + Diphosphate <=> ATP + 5-Phospho-alpha-D-ribose 1-diphosphate (R01071, EC 2.4.2.17). Catalysed by ATP phosphoribosyltransferase: Hipma_0224; ATP phosphoribosyltransferase regulatory subunit: Hipma_1671.
2) 1-(5-Phospho-D-ribosyl)-ATP <=> Phosphoribosyl-AMP. 1-(5-Phospho-D-ribosyl)-ATP + H2O <=> Phosphoribosyl-AMP + Diphosphate (R04035, EC 3.6.1.31). Catalysed by phosphoribosyl-AMP cyclohydrolase / phosphoribosyl-ATP pyrophosphohydrolase: Hipma_1568.
3) Phosphoribosyl-AMP <=> 5-(5-Phospho-D-ribosylaminoformimino)-1-(5-phosphoribosyl)-imidazole-4-carboxamide. Phosphoribosyl-AMP + H2O <=> 5-(5-Phospho-D-ribosylaminoformimino)-1-(5-phosphoribosyl)-imidazole-4-carboxamide (R04037, EC 3.5.4.19). Catalysed by phosphoribosyl-AMP cyclohydrolase / phosphoribosyl-ATP pyrophosphohydrolase: Hipma_1568.
4) 5-(5-Phospho-D-ribosylaminoformimino)-1-(5-phosphoribosyl)-imidazole-4-carboxamide <=> N-(5'-Phospho-D-1'-ribulosylformimino)-5-amino-1-(5''-phospho-D-ribosyl)-4-imidazolecarboxamide (R04640, EC 5.3.1.16). Catalysed by phosphoribosylformimino-5-aminoimidazole carboxamide ribotide isomerase: Hipma_1516.
5) N-(5'-Phospho-D-1'-ribulosylformimino)-5-amino-1-(5''-phospho-D-ribosyl)-4-imidazolecarboxamide <=> D-erythro-1-(Imidazol-4-yl)glycerol 3-phosphate. N-(5'-Phospho-D-1'-ribulosylformimino)-5-amino-1-(5''-phospho-D-ribosyl)-4-imidazolecarboxamide + L-Glutamine <=> D-erythro-1-(Imidazol-4-yl)glycerol 3-phosphate + 1-(5'-Phosphoribosyl)-5-amino-4-imidazolecarboxamide + L-Glutamate (R04558, EC 4.3.2.10). Catalysed by imidazole glycerol-phosphate synthase subunit HisF: Hipma_0215; imidazole glycerol-phosphate synthase subunit HisH: Hipma_1517.
6) D-erythro-1-(Imidazol-4-yl)glycerol 3-phosphate <=> 3-(Imidazol-4-yl)-2-oxopropyl phosphate. D-erythro-1-(Imidazol-4-yl)glycerol 3-phosphate <=> 3-(Imidazol-4-yl)-2-oxopropyl phosphate + H2O (R03457, EC 4.2.1.19). Catalysed by imidazoleglycerol-phosphate dehydratase: Hipma_0173.
7) 3-(Imidazol-4-yl)-2-oxopropyl phosphate <=> L-Histidinol phosphate. L-Histidinol phosphate + 2-Oxoglutarate <=> 3-(Imidazol-4-yl)-2-oxopropyl phosphate + L-Glutamate (R03243, EC 2.6.1.9). Catalysed by histidinol-phosphate aminotransferase: Hipma_1045.
8) L-Histidinol phosphate <=> L-Histidinol. Reaction R03013. No gene is listed for this step.
9) L-Histidinol <=> L-Histidinal. L-Histidinol + NAD+ <=> L-Histidinal + NADH + H+ (R03012, EC 1.1.1.23). Catalysed by histidinol dehydrogenase: Hipma_1491.
10) L-Histidinal <=> L-Histidine. L-Histidinal + H2O + NAD+ <=> L-Histidine + NADH + H+ (R01163, EC 1.1.1.23). Catalysed by histidinol dehydrogenase: Hipma_1491.

Reaction sequence 38:
1) UDP-N-acetyl-alpha-D-glucosamine <=> UDP-3-O-(3-hydroxytetradecanoyl)-N-acetylglucosamine. (3R)-3-Hydroxytetradecanoyl-[acyl-carrier protein] + UDP-N-acetyl-alpha-D-glucosamine <=> Acyl-carrier protein + UDP-3-O-(3-hydroxytetradecanoyl)-N-acetylglucosamine (R04567, EC 2.3.1.129). Catalysed by UDP-N-acetylglucosamine acyltransferase: Hipma_1295.
2) UDP-3-O-(3-hydroxytetradecanoyl)-N-acetylglucosamine <=> UDP-3-O-(3-hydroxytetradecanoyl)-D-glucosamine. UDP-3-O-(3-hydroxytetradecanoyl)-N-acetylglucosamine + H2O <=> UDP-3-O-(3-hydroxytetradecanoyl)-D-glucosamine + Acetate (R04587, EC 3.5.1.108). Catalysed by UDP-3-O-[3-hydroxymyristoyl] N-acetylglucosamine deacetylase: Hipma_0983.
3) UDP-3-O-(3-hydroxytetradecanoyl)-D-glucosamine <=> UDP-2,3-bis(3-hydroxytetradecanoyl)glucosamine. UDP-3-O-(3-hydroxytetradecanoyl)-D-glucosamine + (3R)-3-Hydroxytetradecanoyl-[acyl-carrier protein] <=> UDP-2,3-bis(3-hydroxytetradecanoyl)glucosamine + Acyl-carrier protein (R04550, EC 2.3.1.191). Catalysed by UDP-3-O-[3-hydroxymyristoyl] glucosamine N-acyltransferase: Hipma_1293.
4) UDP-2,3-bis(3-hydroxytetradecanoyl)glucosamine <=> Lipid X. UDP-2,3-bis(3-hydroxytetradecanoyl)glucosamine + H2O <=> UMP + Lipid X (R04549, EC 3.6.1.54). Catalysed by UDP-2,3-diacylglucosamine hydrolase: Hipma_0938.
5) UDP-2,3-bis(3-hydroxytetradecanoyl)glucosamine + Lipid X <=> Lipid A disaccharide. UDP-2,3-bis(3-hydroxytetradecanoyl)glucosamine + Lipid X <=> UDP + Lipid A disaccharide (R04606, EC 2.4.1.182). Catalysed by lipid-A-disaccharide synthase: Hipma_1296.
6) Lipid A disaccharide <=> 2,3,2'3'-Tetrakis(3-hydroxytetradecanoyl)-D-glucosaminyl-1,6-beta-D-glucosamine 1,4'-bisphosphate. ATP + Lipid A disaccharide <=> ADP + 2,3,2'3'-Tetrakis(3-hydroxytetradecanoyl)-D-glucosaminyl-1,6-beta-D-glucosamine 1,4'-bisphosphate (R04657, EC 2.7.1.130). Catalysed by tetraacyldisaccharide 4'-kinase: Hipma_1298.
7) 2,3,2'3'-Tetrakis(3-hydroxytetradecanoyl)-D-glucosaminyl-1,6-beta-D-glucosamine 1,4'-bisphosphate <=> 3-Deoxy-D-manno-octulosonyl-lipid IV(A). 2,3,2'3'-Tetrakis(3-hydroxytetradecanoyl)-D-glucosaminyl-1,6-beta-D-glucosamine 1,4'-bisphosphate + CMP-3-deoxy-D-manno-octulosonate <=> 3-Deoxy-D-manno-octulosonyl-lipid IV(A) + CMP (R04658, EC 2.4.99.12). Catalysed by 3-deoxy-D-manno-octulosonic-acid transferase: Hipma_1300.

Name of this pathway: Metabolic pathways - Hippea maritima
KEGG pathway hmr01100
